Cardiolipin Biosynthesis CL(i-13:0/a-17:0/i-24:0/a-13:0) (SMP0056217, PW057135)

Organism: Homo sapiens
Category: Disease

Reactions and transport
1. NADH + Dihydroxyacetone phosphate + Hydrogen Ion => NAD + Glycerol 3-phosphate; catalysed by Glycerol-3-phosphate dehydrogenase [NAD(+)], cytoplasmic (GPD1)
2. Isotridecanoyl-CoA + Glycerol 3-phosphate => Coenzyme A + LPA(i-13:0/0:0); catalysed by Glycerol-3-phosphate acyltransferase 1, mitochondrial (GPAM)
3. Anteisoheptadecanoyl-CoA + LPA(i-13:0/0:0) => Coenzyme A + PA(i-13:0/a-17:0); catalysed by 1-acyl-sn-glycerol-3-phosphate acyltransferase epsilon (AGPAT5)
4. Cytidine triphosphate + PA(i-13:0/a-17:0) => CDP-DG(i-13:0/a-17:0) + Pyrophosphate; catalysed by Phosphatidate cytidylyltransferase 2 (CDS2); EC 2.7.7.41
5. CDP-DG(i-13:0/a-17:0) + Glycerol 3-phosphate => Cytidine monophosphate + PGP(i-13:0/a-17:0); catalysed by CDP-diacylglycerol--glycerol-3-phosphate 3-phosphatidyltransferase, mitochondrial (PGS1); EC 2.7.8.5
6. Water + PGP(i-13:0/a-17:0) => PG(i-13:0/a-17:0) + Phosphate; catalysed by Phosphatidylglycerophosphatase and protein-tyrosine phosphatase 1 (PTPMT1)
7. CDP-DG(i-24:0/a-13:0) + PG(i-13:0/a-17:0) => Cytidine monophosphate + CL(i-13:0/a-17:0/i-24:0/a-13:0); catalysed by Cardiolipin synthase (CRLS1)

Linked pathways
Glycolysis via Dihydroxyacetone phosphate

Proteins
Phosphatidate cytidylyltransferase 2 (CDS2, O95674); Cardiolipin synthase (CRLS1, Q9UJA2); CDP-diacylglycerol--glycerol-3-phosphate 3-phosphatidyltransferase, mitochondrial (PGS1, Q32NB8); Glycerol-3-phosphate acyltransferase 1, mitochondrial (GPAM, Q9HCL2); Glycerol-3-phosphate dehydrogenase [NAD(+)], cytoplasmic (GPD1, P21695); Phosphatidylglycerophosphatase and protein-tyrosine phosphatase 1 (PTPMT1, Q8WUK0); 1-acyl-sn-glycerol-3-phosphate acyltransferase epsilon (AGPAT5, Q9NUQ2)

Metabolites
Anteisoheptadecanoyl-CoA; CDP-DG(i-13:0/a-17:0); CDP-DG(i-24:0/a-13:0); CL(i-13:0/a-17:0/i-24:0/a-13:0); Coenzyme A; Cytidine monophosphate; Cytidine triphosphate; Dihydroxyacetone phosphate; Glycerol 3-phosphate; Hydrogen Ion; Isotridecanoyl-CoA; LPA(i-13:0/0:0); NAD; NADH; PA(i-13:0/a-17:0); PG(i-13:0/a-17:0); PGP(i-13:0/a-17:0); Phosphate; Pyrophosphate; Water

Description
Cardiolipin (CL) is an important component of the inner mitochondrial membrane where it constitutes about 20% of the total lipid composition. It is essential for the optimal function of numerous enzymes that are involved in mitochondrial energy metabolism. (Wikipedia) Cardiolipin biosynthesis occurs mainly in the mitochondria, but there also exists an alternative synthesis route for CDP-diacylglycerol that takes place in the endoplasmic reticulum. This second route may supplement this pathway. All membrane-localized enzymes are coloured dark green in the image. First, dihydroxyacetone phosphate (or glycerone phosphate) from glycolysis is used by the cytosolic enzyme glycerol-3-phosphate dehydrogenase [NAD(+)] to synthesize sn-glycerol 3-phosphate. Second, the mitochondrial outer membrane enzyme glycerol-3-phosphate acyltransferase esterifies an acyl-group to the sn-1 position of sn-glycerol 3-phosphate to form 1-acyl-sn-glycerol 3-phosphate (lysophosphatidic acid or LPA). Third, the enzyme 1-acyl-sn-glycerol-3-phosphate acyltransferase converts LPA into phosphatidic acid (PA or 1,2-diacyl-sn-glycerol 3-phosphate) by esterifying an acyl-group to the sn-2 position of the glycerol backbone. PA is then transferred to the inner mitochondrial membrane to continue cardiolipin synthesis. Fourth, magnesium-dependent phosphatidate cytidylyltransferase catalyzes the conversion of PA into CDP-diacylglycerol. Fifth, CDP-diacylglycerol--glycerol-3-phosphate 3-phosphatidyltransferase synthesizes phosphatidylglycerophosphate (PGP). Sixth, phosphatidylglycerophosphatase and protein-tyrosine phosphatase dephosphorylates PGP to form phosphatidylglycerol (PG). Last, cardiolipin synthase catalyzes the synthesis of cardiolipin by transferring a phosphatidyl group from a second CDP-diacylglycerol to PG. It requires a divalent metal cation cofactor. Newly synthesized cardiolipins undergo remodeling, a process carried out by the enzyme tafazzin. A mutated tafazzin gene disrupts this post-synthetic remodeling and causes Barth syndrome (BTHS), an X-linked human disease (PMID: 16973164). BTHS patients seem to lack acyl specificity and consequently, many potential cardiolipin species can exist (PMID: 16226238).

References
PMID 16678169, PMID 21173190, PMID 22409430, PMID 18238778, PMID 16460752, PMID 24549054, PMID 7772607, PMID 14702039, PMID 17974005